De Novo Triacylglycerol Biosynthesis TG(15:0/16:1(9Z)/20:0) (SMP0088817, PW089836)

Organism: Rattus norvegicus
Category: Metabolic

Summary
A triglyceride (TG, triacylglycerol, TAG, or triacylglyceride) is an ester derived from glycerol and three fatty acids. Triglycerides are the main constituents of body fat in humans and other animals, as well as vegetable fat. They are also present in the blood to enable the bidirectional transference of adipose fat and blood glucose from the liver, and are a major component of human skin oils (Wikipedia). De novo biosynthesis of triglycerides is also known as the phosphatidic acid pathway, and it is mainly associated with the liver and adipose tissue. All membrane-localized enzymes are coloured dark green in the image. First, dihydroxyacetone phosphate (or glycerone phosphate) from glycolysis is used by the cytosolic enzyme glycerol-3-phosphate dehydrogenase [NAD(+)] to synthesize sn-glycerol 3-phosphate. Second, the mitochondrial outer membrane enzyme glycerol-3-phosphate acyltransferase esterifies an acyl-group to the sn-1 position of sn-glycerol 3-phosphate to form 1-acyl-sn-glycerol 3-phosphate (lysophosphatidic acid or LPA). The next three steps are localized to the endoplasmic reticulum membrane. The enzyme 1-acyl-sn-glycerol-3-phosphate acyltransferase converts LPA into phosphatidic acid (1,2-diacyl-sn-glycerol 3-phosphate) by esterifying an acyl-group to the sn-2 position of the glycerol backbone. Next, magnesium-dependent phosphatidate phosphatase catalyzes the conversion of phosphatidic acid into diacylglycerol. Last, the enzyme diacylglycerol O-acyltransferase synthesizes triacylglycerol from diacylglycerol and a fatty acyl-CoA.

Steps
1. NADH + Dihydroxyacetone phosphate + Hydrogen Ion => NAD + Glycerol 3-phosphate; catalysed by Glycerol-3-phosphate dehydrogenase [NAD(+)], cytoplasmic (Gpd1l)
2. Pentadecanoyl-CoA + Glycerol 3-phosphate => Coenzyme A + LPA(15:0/0:0); catalysed by Glycerol-3-phosphate acyltransferase 2, mitochondrial (Gpat2)
3. Transport: LPA(15:0/0:0) [Mitochondrial Outer Membrane] => LPA(15:0/0:0) [Endoplasmic Reticulum Membrane]
4. LPA(15:0/0:0) + Palmitoleyl-CoA => Coenzyme A + PA(15:0/16:1(9Z)); catalysed by 1-acylglycerol-3-phosphate O-acyltransferase 1
5. Water + PA(15:0/16:1(9Z)) => DG(15:0/16:1(9Z)/0:0) + Phosphate; catalysed by Lipin 2
6. Eicosanoyl-CoA + DG(15:0/16:1(9Z)/0:0) => Coenzyme A + TG(15:0/16:1(9Z)/20:0); catalysed by Diacylglycerol O-acyltransferase (Dgat1)

Linked pathways
Glycolysis via Dihydroxyacetone phosphate

Proteins
Glycerol-3-phosphate dehydrogenase [NAD(+)] (Gpd1l, D3ZAP9); Glycerol-3-phosphate acyltransferase 2, mitochondrial (Gpat2, D3ZI76); 1-acylglycerol-3-phosphate O-acyltransferase 1; Lipin 2; Diacylglycerol O-acyltransferase 1 (Dgat1, Q9ERM3)

Metabolites
Coenzyme A; DG(15:0/16:1(9Z)/0:0); Dihydroxyacetone phosphate; Eicosanoyl-CoA; Glycerol 3-phosphate; Hydrogen Ion; LPA(15:0/0:0); NAD; NADH; PA(15:0/16:1(9Z)); Palmitoleyl-CoA; Pentadecanoyl-CoA; Phosphate; TG(15:0/16:1(9Z)/20:0); Water